AGORA2 Bifidobacterium longum subsp longum 35B: Glycerophospholipid metabolism
Organism: Bifidobacterium longum subsp longum 35B
128 reactions and 32 genes.

reaction | equation | compartment | EC | gene rule | PMID
myristoyl-1-acylglycerol-3-phosphate O-acyltransferase | 1-tetradecanoyl-sn-glycerol 3-phosphate + Tetradecanoyl-CoA (n-C14:0CoA) -> CoA + 1,2-ditetradecanoyl-sn-glycerol 3-phosphate | cytosol | 2.3.1.51 | WP_007052656.1 or HMPREF1314_RS01405 or HMPREF1314_RS02010 or WP_007055655.1 | -
CDP-diacylglycerol synthetase (n-C14:0) | CTP + H+ + 1,2-ditetradecanoyl-sn-glycerol 3-phosphate -> CDP-1,2-ditetradecanoylglycerol + Diphosphate | cytosol | 2.7.7.41 | HMPREF1314_RS09390 | -
Phosphatidylglycerol synthase (n-C14:0) | CDP-1,2-ditetradecanoylglycerol + Glycerol 3-phosphate -> CMP + H+ + Phosphatidylglycerophosphate (ditetradecanoyl, n-C14:0) | cytosol | 2.7.8.5 | WP_007057209.1 or HMPREF1314_RS05360 or HMPREF1314_RS06510 | -
palmitoyl-1-acylglycerol-3-phosphate O-acyltransferase | 1-hexadecanoyl-sn-glycerol 3-phosphate + Palmitoyl-CoA (n-C16:0CoA) -> CoA + 1,2-dihexadecanoyl-sn-glycerol 3-phosphate | cytosol | 2.3.1.51 | WP_007055655.1 or HMPREF1314_RS02010 or WP_007052656.1 or HMPREF1314_RS01405 | -
CDP-diacylglycerol synthetase (n-C16:0) | CTP + H+ + 1,2-dihexadecanoyl-sn-glycerol 3-phosphate -> CDP-1,2-dihexadecanoylglycerol + Diphosphate | cytosol | 2.7.7.41 | HMPREF1314_RS09390 | -
Phosphatidylglycerol synthase (n-C16:0) | CDP-1,2-dihexadecanoylglycerol + Glycerol 3-phosphate -> CMP + H+ + Phosphatidylglycerophosphate (dihexadecanoyl, n-C16:0) | cytosol | 2.7.8.5 | HMPREF1314_RS06510 or HMPREF1314_RS05360 or WP_007057209.1 | -
anteisopentadecanoyl-1-acylglycerol-3-phosphate O-acyltransferase | 1-anteisopentadecanoyl-sn-glycerol 3-phosphate (12-methyl-tetradecanoyl, anteiso-C15) + fa4coa,Anteiso-C15:0 CoA Anteisopentadecanoyl-CoA -> CoA + H+ + 1,2-dianteisopentadecanoyl-sn-glycerol 3-phosphate (12-methyl-tetradecanoyl, anteiso-C15) | cytosol | 2.3.1.51 | WP_007055655.1 or WP_007052656.1 or HMPREF1314_RS01405 or HMPREF1314_RS02010 | -
anteisopentadecanoyl-phosphatidate cytidylyltransferase | CTP + H+ + 1,2-dianteisopentadecanoyl-sn-glycerol 3-phosphate (12-methyl-tetradecanoyl, anteiso-C15) -> CDP-1,2-dianteisopentadecanoylglycerol (12-methyl-tetradecanoyl, anteiso-C15) + Diphosphate | cytosol | 2.7.7.41 | HMPREF1314_RS09390 | -
anteisopentadecanoyl-CDPdiacylglycerolsn-glycerol-3-phosphate 3-phosphatidyltransferase | CDP-1,2-dianteisopentadecanoylglycerol (12-methyl-tetradecanoyl, anteiso-C15) + Glycerol 3-phosphate -> CMP + H+ + Phosphatidylglycerophosphate (12-methyl-tetradecanoyl, anteiso-C15) | cytosol | 2.7.8.5 | HMPREF1314_RS06510 or HMPREF1314_RS05360 or WP_007057209.1 | -
isotetradecanoyl-1-acylglycerol-3-phosphate O-acyltransferase | 1-isotetradecanoyl-sn-glycerol 3-phosphate (12-methyl-tridecanoyl, iso-C14) + fa1coa,Iso-C14:0 CoA Isotetradecanoyl-CoA -> CoA + H+ + 1,2-diisotetradecanoyl-sn-glycerol 3-phosphate (12-methyl-tridecanoyl, iso-C14) | cytosol | 2.3.1.51 | WP_007055655.1 or HMPREF1314_RS02010 or HMPREF1314_RS01405 or WP_007052656.1 | -
isotetradecanoyl-phosphatidate cytidylyltransferase | CTP + H+ + 1,2-diisotetradecanoyl-sn-glycerol 3-phosphate (12-methyl-tridecanoyl, iso-C14) -> CDP-1,2-diisotetradecanoylglycerol (12-methyl-tridecanoyl, iso-C14) + Diphosphate | cytosol | 2.7.7.41 | HMPREF1314_RS09390 | -
isotetradecanoyl-CDPdiacylglycerolsn-glycerol-3-phosphate 3-phosphatidyltransferase | CDP-1,2-diisotetradecanoylglycerol (12-methyl-tridecanoyl, iso-C14) + Glycerol 3-phosphate -> CMP + H+ + Phosphatidylglycerophosphate (12-methyltridecanoyl, iso-C14) | cytosol | 2.7.8.5 | HMPREF1314_RS05360 or HMPREF1314_RS06510 or WP_007057209.1 | -
isopentadecanoyl-1-acylglycerol-3-phosphate O-acyltransferase | 1-isopentadecanoyl-sn-glycerol 3-phosphate (13-methyl-tetradecanoyl, iso-C15) + fa3coa,Iso-C15:0 CoA Isopentadecanoyl-CoA -> CoA + H+ + 1,2-diisopentadecanoyl-sn-glycerol 3-phosphate (13-methyl-tetradecanoyl, iso-C15) | cytosol | 2.3.1.51 | WP_007055655.1 or HMPREF1314_RS02010 or HMPREF1314_RS01405 or WP_007052656.1 | -
isopentadecanoyl-phosphatidate cytidylyltransferase | CTP + H+ + 1,2-diisopentadecanoyl-sn-glycerol 3-phosphate (13-methyl-tetradecanoyl, iso-C15) -> CDP-1,2-diisopentadecanoylglycerol (13-methyl-tetradecanoyl, iso-C15) + Diphosphate | cytosol | 2.7.7.41 | HMPREF1314_RS09390 | -
isopentadecanoyl-CDPdiacylglycerolsn-glycerol-3-phosphate 3-phosphatidyltransferase | CDP-1,2-diisopentadecanoylglycerol (13-methyl-tetradecanoyl, iso-C15) + Glycerol 3-phosphate -> CMP + H+ + Phosphatidylglycerophosphate (13-methyltetradecanoyl, iso-C15) | cytosol | 2.7.8.5 | HMPREF1314_RS05360 or HMPREF1314_RS06510 or WP_007057209.1 | -
isohexadecanoyl-1-acylglycerol-3-phosphate O-acyltransferase | 1-isohexadecanoyl-sn-glycerol 3-phosphate (14-methyl-pentadecanoyl, iso-C16) + fa6coa,Iso-C16:0 CoA Isohexadecanoyl-CoA -> CoA + H+ + 1,2-diisohexadecanoyl-sn-glycerol 3-phosphate (14-methyl-pentadecanoyl, iso-C16) | cytosol | 2.3.1.51 | WP_007055655.1 or HMPREF1314_RS02010 or HMPREF1314_RS01405 or WP_007052656.1 | -
isohexadecanoyl-phosphatidate cytidylyltransferase | CTP + H+ + 1,2-diisohexadecanoyl-sn-glycerol 3-phosphate (14-methyl-pentadecanoyl, iso-C16) -> CDP-1,2-diisohexadecanoylglycerol (14-methyl-pentadecanoyl, iso-C16) + Diphosphate | cytosol | 2.7.7.41 | HMPREF1314_RS09390 | -
isohexadecanoyl-CDPdiacylglycerolsn-glycerol-3-phosphate 3-phosphatidyltransferase | CDP-1,2-diisohexadecanoylglycerol (14-methyl-pentadecanoyl, iso-C16) + Glycerol 3-phosphate -> CMP + H+ + Phosphatidylglycerophosphate (14-methylpentadecanoyl, iso-C16) | cytosol | 2.7.8.5 | HMPREF1314_RS05360 or HMPREF1314_RS06510 or WP_007057209.1 | -
1-tetradecanoyl-sn-glycerol 3-phosphate O-acyltransferase (n-C12:0) | 1-acyl-sn-glycerol 3-phosphate(2-) + Dodecanoyl-ACP (n-C12:0ACP) -> acyl carrier protein + 1,2-didodecanoyl-sn-glycerol 3-phosphate | cytosol | 2.3.1.51 | WP_007055655.1 or HMPREF1314_RS02010 or WP_007052656.1 or HMPREF1314_RS01405 | -
CDP-diacylglycerol synthetase (n-C12:0) | CTP + H+ + 1,2-didodecanoyl-sn-glycerol 3-phosphate -> CDP-1,2-didodecanoylglycerol + Diphosphate | cytosol | 2.7.7.41 | HMPREF1314_RS09390 | -
Phosphatidylglycerol synthase (n-C12:0) | CDP-1,2-didodecanoylglycerol + Glycerol 3-phosphate -> CMP + H+ + Phosphatidylglycerophosphate (didodecanoyl, n-C12:0) | cytosol | 2.7.8.5 | WP_007057209.1 or HMPREF1314_RS06510 or HMPREF1314_RS05360 | -
1-tetradecanoyl-sn-glycerol 3-phosphate O-acyltransferase (n-C14:0) | 1-tetradecanoyl-sn-glycerol 3-phosphate + Myristoyl-ACP (n-C14:0ACP) -> acyl carrier protein + 1,2-ditetradecanoyl-sn-glycerol 3-phosphate | cytosol | 2.3.1.51 | WP_007055655.1 or WP_007052656.1 or HMPREF1314_RS01405 or HMPREF1314_RS02010 | -
1-tetradec-7-enoyl-sn-glycerol 3-phosphate O-acyltransferase (n-C14:1) | 1-tetradec-7-enoyl-sn-glycerol 3-phosphate + cis-tetradec-7-enoyl-[acyl-carrier protein] (n-C14:1) -> acyl carrier protein + 1,2-ditetradec-7-enoyl-sn-glycerol 3-phosphate | cytosol | 2.3.1.51 | WP_007055655.1 or HMPREF1314_RS01405 or WP_007052656.1 or HMPREF1314_RS02010 | -
CDP-diacylglycerol synthetase (n-C14:1) | CTP + H+ + 1,2-ditetradec-7-enoyl-sn-glycerol 3-phosphate -> CDP-1,2-ditetradec-7-enoylglycerol + Diphosphate | cytosol | 2.7.7.41 | HMPREF1314_RS09390 | -
Phosphatidylglycerol synthase (n-C14:1) | CDP-1,2-ditetradec-7-enoylglycerol + Glycerol 3-phosphate -> CMP + H+ + Phosphatidylglycerophosphate (ditetradec-7-enoyl, n-C14:1) | cytosol | 2.7.8.5 | WP_007057209.1 or HMPREF1314_RS05360 or HMPREF1314_RS06510 | -
1-hexadecanoyl-sn-glycerol 3-phosphate O-acyltransferase (n-C16:0) | 1-hexadecanoyl-sn-glycerol 3-phosphate + Palmitoyl-ACP (n-C16:0ACP) -> acyl carrier protein + 1,2-dihexadecanoyl-sn-glycerol 3-phosphate | cytosol | 2.3.1.51 | WP_007055655.1 or HMPREF1314_RS02010 or WP_007052656.1 or HMPREF1314_RS01405 | -
1-hexadec-7-enoyl-sn-glycerol 3-phosphate O-acyltransferase (n-C16:1) | 1-hexadec-9-enoyl-sn-glycerol 3-phosphate + cis-hexadec-9-enoyl-[acyl-carrier protein] (n-C16:1) -> acyl carrier protein + 1,2-dihexadec-9-enoyl-sn-glycerol 3-phosphate | cytosol | 2.3.1.51 | HMPREF1314_RS02010 or HMPREF1314_RS01405 or WP_007052656.1 or WP_007055655.1 | -
CDP-diacylglycerol synthetase (n-C16:1) | CTP + H+ + 1,2-dihexadec-9-enoyl-sn-glycerol 3-phosphate -> CDP-1,2-dihexadec-9-enoylglycerol + Diphosphate | cytosol | 2.7.7.41 | HMPREF1314_RS09390 | -
Phosphatidylglycerol synthase (n-C16:1) | CDP-1,2-dihexadec-9-enoylglycerol + Glycerol 3-phosphate -> CMP + H+ + Phosphatidylglycerophosphate (dihexadec-9-enoyl, n-C16:1) | cytosol | 2.7.8.5 | HMPREF1314_RS06510 or HMPREF1314_RS05360 or WP_007057209.1 | -
1-octadec-7-enoyl-sn-glycerol 3-phosphate O-acyltransferase (n-C18:1) | 1-octadec-11-enoyl-sn-glycerol 3-phosphate + cis-octadec-11-enoyl-[acyl-carrier protein] (n-C18:1) -> acyl carrier protein + 1,2-dioctadec-11-enoyl-sn-glycerol 3-phosphate | cytosol | 2.3.1.51 | WP_007052656.1 or HMPREF1314_RS01405 or HMPREF1314_RS02010 or WP_007055655.1 | -
CDP-diacylglycerol synthetase (n-C18:1) | CTP + H+ + 1,2-dioctadec-11-enoyl-sn-glycerol 3-phosphate -> CDP-1,2-dioctadec-11-enoylglycerol + Diphosphate | cytosol | 2.7.7.41 | HMPREF1314_RS09390 | -
Phosphatidylglycerol synthase (n-C18:1) | CDP-1,2-dioctadec-11-enoylglycerol + Glycerol 3-phosphate -> CMP + H+ + Phosphatidylglycerophosphate (dioctadec-11-enoyl, n-C18:1) | cytosol | 2.7.8.5 | WP_007057209.1 or HMPREF1314_RS06510 or HMPREF1314_RS05360 | -
N-Acyl-L-amino-acid amidohydrolase | N-Acyl-L-amino acid + H2O <-> R total + H+ + L-2-Amino acid | cytosol | - | WP_007057297.1 or WP_007053064.1 | -
diacylglycerol kinase (n-C12:0) | 1,2-Diacyl-sn-glycerol (didodecanoyl, n-C12:0) + ATP -> ADP + H+ + 1,2-didodecanoyl-sn-glycerol 3-phosphate | cytosol | 2.7.1.107 | WP_007053825.1 or WP_007056733.1 or WP_007057587.1 | -
diacylglycerol kinase (n-C14:0) | 1,2-Diacyl-sn-glycerol (ditetradecanoyl, n-C14:0) + ATP -> ADP + H+ + 1,2-ditetradecanoyl-sn-glycerol 3-phosphate | cytosol | 2.7.1.107 | WP_007057587.1 or WP_007056733.1 or WP_007053825.1 | -
diacylglycerol kinase (n-C14:1) | 1,2-Diacyl-sn-glycerol (ditetradec-7-enoyl, n-C14:1) + ATP -> ADP + H+ + 1,2-ditetradec-7-enoyl-sn-glycerol 3-phosphate | cytosol | 2.7.1.107 | WP_007057587.1 or WP_007056733.1 or WP_007053825.1 | -
diacylglycerol kinase (n-C16:0) | 1,2-Diacyl-sn-glycerol (dihexadecanoyl, n-C16:0) + ATP -> ADP + H+ + 1,2-dihexadecanoyl-sn-glycerol 3-phosphate | cytosol | 2.7.1.107 | WP_007057587.1 or WP_007056733.1 or WP_007053825.1 | -
diacylglycerol kinase (n-C16:1) | 1,2-Diacyl-sn-glycerol (dihexadec-9-enoyl, n-C16:1) + ATP -> ADP + H+ + 1,2-dihexadec-9-enoyl-sn-glycerol 3-phosphate | cytosol | 2.7.1.107 | WP_007053825.1 or WP_007057587.1 or WP_007056733.1 | -
diacylglycerol kinase (n-C18:0) | 1,2-Diacyl-sn-glycerol (dioctadecanoyl, n-C18:0) + ATP -> ADP + H+ + 1,2-dioctadecanoyl-sn-glycerol 3-phosphate | cytosol | 2.7.1.107 | WP_007056733.1 or WP_007057587.1 or WP_007053825.1 | -
CDP-diacylglycerol synthetase (n-C18:0) | CTP + H+ + 1,2-dioctadecanoyl-sn-glycerol 3-phosphate -> CDP-1,2-dioctadecanoylglycerol + Diphosphate | cytosol | 2.7.7.41 | HMPREF1314_RS09390 | -
Phosphatidylglycerol synthase (n-C18:0) | CDP-1,2-dioctadecanoylglycerol + Glycerol 3-phosphate -> CMP + H+ + Phosphatidylglycerophosphate (dioctadecanoyl, n-C18:0) | cytosol | 2.7.8.5 | HMPREF1314_RS06510 or HMPREF1314_RS05360 or WP_007057209.1 | -
phosphatidylglycerol phosphate phosphatase (n-C18:0) | H2O + Phosphatidylglycerophosphate (dioctadecanoyl, n-C18:0) -> Phosphatidylglycerol (dioctadecanoyl, n-C18:0) + phosphate | cytosol | 3.1.3.27 | - | -
stearoyl-cardiolipin synthase | 2 Phosphatidylglycerol (dioctadecanoyl, n-C18:0) <-> cardiolipin (tetraoctadecanoyl, n-C18:0) + Glycerol | cytosol | 2.7.8.- | - | -
anteisoheptadecanoyl-cardiolipin synthase | 2 Phosphatidylglycerol (14-methyl-hexadecanoyl, anteiso-C17) <-> cardiolipin (14-methyl-hexadecanoyl, anteiso-C17) + Glycerol | cytosol | 2.7.8.- | - | -
isoheptadecanoyl-cardiolipin synthase | 2 Phosphatidylglycerol (15-methyl-hexadecanoyl, iso-C17) <-> cardiolipin (15-methyl-hexadecanoyl, iso-C17) + Glycerol | cytosol | 2.7.8.- | - | -
Phosphatidylserine syntase (n-C18:0) | CDP-1,2-dioctadecanoylglycerol + L-serine -> CMP + H+ + phosphatidylserine (dioctadecanoyl, n-C18:0) | cytosol | 2.7.8.8 | - | -
Phosphatidylserine decarboxylase (n-C18:0) | H+ + phosphatidylserine (dioctadecanoyl, n-C18:0) -> CO2 + phosphatidylethanolamine (dioctadecanoyl, n-C18:0) | cytosol | 4.1.1.65 | - | -
diacylglycerol kinase (n-C18:1) | 1,2-Diacyl-sn-glycerol (dioctadec-11-enoyl, n-C18:1) + ATP -> ADP + H+ + 1,2-dioctadec-11-enoyl-sn-glycerol 3-phosphate | cytosol | 2.7.1.107 | WP_007053825.1 or WP_007057587.1 or WP_007056733.1 | -
Ethanolamine-Phosphate Cytidylyltransferase | (2-Aminoethyl)phosphonate + CTP + H+ -> CMP-2-aminoethylphosphonate + Diphosphate | cytosol | 2.7.7.14 | HMPREF1314_RS03705 | -
Glycerol 1,2-cyclic phosphate 2-glycerophosphohydrolase | Glycerol 1,2-cyclic phosphate + H2O <-> DL-Glyceryl 1-phosphate | cytosol | - | WP_007057441.1 | -
Glycerophosphodiester Phosphodiesterase (Glycerophosphocholine) | sn-Glycero-3-phosphocholine + H2O -> Choline + Glycerol 3-phosphate + H+ | cytosol | 3.1.4.2, 3.1.4.46 | (WP_007053229.1 or HMPREF1314_RS03005) or WP_007057441.1 | -
Choline dehydrogenase (NADP) | Choline + NADP+ <-> betaine aldehyde + H+ + NADPH | cytosol | - | WP_007052607.1 or WP_007057609.1 or HMPREF1314_RS02185 or HMPREF1314_RS04765 | -
glycerol-3-phosphate acyltransferase (C18:0) | Glycerol 3-phosphate + Octadecanoyl-ACP (n-C18:0ACP) -> 1-octadecanoyl-sn-glycerol 3-phosphate + acyl carrier protein | cytosol | 2.3.1.15 | - | -
stearoyl-1-acylglycerol-3-phosphate O-acyltransferase | 1-octadecanoyl-sn-glycerol 3-phosphate + Stearoyl-CoA (n-C18:0CoA) -> CoA + 1,2-dioctadecanoyl-sn-glycerol 3-phosphate | cytosol | 2.3.1.51 | WP_007055655.1 or HMPREF1314_RS02010 or WP_007052656.1 or HMPREF1314_RS01405 | -
1-octadecanoyl-sn-glycerol 3-phosphate O-acyltransferase (n-C18:0) | 1-octadecanoyl-sn-glycerol 3-phosphate + Octadecanoyl-ACP (n-C18:0ACP) -> acyl carrier protein + 1,2-dioctadecanoyl-sn-glycerol 3-phosphate | cytosol | 2.3.1.51 | WP_007055655.1 or HMPREF1314_RS02010 or HMPREF1314_RS01405 or WP_007052656.1 | -
Lysophospholipase L1 (2-acylglycerophosphotidate, n-C18:0) | 1-octadecanoyl-sn-glycerol 3-phosphate + H2O -> Glycerol 3-phosphate + H+ + octadecanoate (n-C18:0) | cytosol | 3.1.1.5 | WP_011068564.1 or HMPREF1314_RS08185 | -
anteisoheptadecanoyl-glycerol-3-phosphate O-acyltransferase | fa12coa,Anteiso-C17:0 CoA Anteisoheptadecanoyl-CoA + Glycerol 3-phosphate -> 1-anteisoheptadecanoyl-sn-glycerol 3-phosphate (14-methyl-hexadecanoyl, anteiso-C17) + CoA | cytosol | 2.3.1.15 | - | -
anteisoheptadecanoyl-1-acylglycerol-3-phosphate O-acyltransferase | 1-anteisoheptadecanoyl-sn-glycerol 3-phosphate (14-methyl-hexadecanoyl, anteiso-C17) + fa12coa,Anteiso-C17:0 CoA Anteisoheptadecanoyl-CoA -> CoA + 1,2-dianteisoheptadecanoyl-sn-glycerol 3-phosphate (14-methyl-hexadecanoyl, anteiso-C17) | cytosol | 2.3.1.51 | WP_007055655.1 or HMPREF1314_RS02010 or WP_007052656.1 or HMPREF1314_RS01405 | -
anteisoheptadecanoyl-phosphatidate cytidylyltransferase | CTP + H+ + 1,2-dianteisoheptadecanoyl-sn-glycerol 3-phosphate (14-methyl-hexadecanoyl, anteiso-C17) -> CDP-1,2-dianteisoheptadecanoylglycerol (14-methyl-hexadecanoyl, anteiso-C17) + Diphosphate | cytosol | 2.7.7.41 | HMPREF1314_RS09390 | -
anteisoheptadecanoyl-CDPdiacylglycerolsn-glycerol-3-phosphate 3-phosphatidyltransferase | CDP-1,2-dianteisoheptadecanoylglycerol (14-methyl-hexadecanoyl, anteiso-C17) + Glycerol 3-phosphate -> CMP + H+ + Phosphatidylglycerophosphate (14-methyl-hexadecanoyl, anteiso-C17) | cytosol | 2.7.8.5 | HMPREF1314_RS06510 or HMPREF1314_RS05360 or WP_007057209.1 | -
anteisoheptadecanoyl-Phosphatidylglycerophosphate phosphohydrolase | H2O + Phosphatidylglycerophosphate (14-methyl-hexadecanoyl, anteiso-C17) -> Phosphatidylglycerol (14-methyl-hexadecanoyl, anteiso-C17) + phosphate | cytosol | 3.1.3.27 | - | -
anteisoheptadecanoyl-CDPdiacylglycerol-serine O-phosphatidyltransferase | CDP-1,2-dianteisoheptadecanoylglycerol (14-methyl-hexadecanoyl, anteiso-C17) + L-serine -> CMP + H+ + Phosphatidylserine (14-methyl-hexadecanoyl, anteiso-C17) | cytosol | 2.7.8.8 | - | -
anteisoheptadecanoyl-phosphatidylserine decarboxylase | H+ + Phosphatidylserine (14-methyl-hexadecanoyl, anteiso-C17) -> CO2 + Phosphatidylethanolamine (14-methyl-hexadecanoyl, anteiso-C17) | cytosol | 4.1.1.65 | - | -
isoheptadecanoyl-glycerol-3-phosphate O-acyltransferase | Glycerol 3-phosphate + fa11coa, Iso-C17:0 CoA Isoheptadecanoyl-CoA -> 1-isoheptadecanoyl-sn-glycerol 3-phosphate (15-methyl-hexadecanoyl, iso-C17) + CoA | cytosol | 2.3.1.15 | - | -
isoheptadecanoyl-1-acylglycerol-3-phosphate O-acyltransferase | 1-isoheptadecanoyl-sn-glycerol 3-phosphate (15-methyl-hexadecanoyl, iso-C17) + fa11coa, Iso-C17:0 CoA Isoheptadecanoyl-CoA -> CoA + 1,2-diisoheptadecanoyl-sn-glycerol 3-phosphate (15-methyl-hexadecanoyl, iso-C17) | cytosol | 2.3.1.51 | WP_007055655.1 or HMPREF1314_RS01405 or WP_007052656.1 or HMPREF1314_RS02010 | -
isoheptadecanoyl-phosphatidate cytidylyltransferase | CTP + H+ + 1,2-diisoheptadecanoyl-sn-glycerol 3-phosphate (15-methyl-hexadecanoyl, iso-C17) -> CDP-1,2-diisoheptadecanoylglycerol (15-methyl-hexadecanoyl, iso-C17) + Diphosphate | cytosol | 2.7.7.41 | HMPREF1314_RS09390 | -
isoheptadecanoyl-CDPdiacylglycerolsn-glycerol-3-phosphate 3-phosphatidyltransferase | CDP-1,2-diisoheptadecanoylglycerol (15-methyl-hexadecanoyl, iso-C17) + Glycerol 3-phosphate -> CMP + H+ + Phosphatidylglycerophosphate (15-methyl-hexadecanoyl, iso-C17) | cytosol | 2.7.8.5 | HMPREF1314_RS06510 or HMPREF1314_RS05360 or WP_007057209.1 | -
isoheptadecanoyl-Phosphatidylglycerophosphate phosphohydrolase | H2O + Phosphatidylglycerophosphate (15-methyl-hexadecanoyl, iso-C17) -> Phosphatidylglycerol (15-methyl-hexadecanoyl, iso-C17) + phosphate | cytosol | 3.1.3.27 | - | -
isoheptadecanoyl-CDPdiacylglycerol-serine O-phosphatidyltransferase | CDP-1,2-diisoheptadecanoylglycerol (15-methyl-hexadecanoyl, iso-C17) + L-serine -> CMP + H+ + Phosphatidylserine (15-methyl-hexadecanoyl, iso-C17) | cytosol | 2.7.8.8 | - | -
isoheptadecanoyl-phosphatidylserine decarboxylase | H+ + Phosphatidylserine (15-methyl-hexadecanoyl, iso-C17) -> CO2 + Phosphatidylethanolamine (15-methyl-hexadecanoyl, iso-C17) | cytosol | 4.1.1.65 | - | -
glycerol-3-phosphate cytidylyltransferase | CTP + Glycerol 3-phosphate + H+ -> CDPglycerol + Diphosphate | cytosol | 2.7.7.39 | - | -
Glycerol-3-Phosphate Dehydrogenase (NAD) | Glycerol 3-phosphate + NAD+ <-> Dihydroxyacetone phosphate + H+ + NADH | cytosol | 1.1.1.94 | HMPREF1314_RS01410 or HMPREF1314_RS01410 | -
Acyl-CoA:glycerone-phosphate O-acyltransferase | Acyl coenzyme A + Dihydroxyacetone phosphate <-> 1-acylglycerone 3-phosphate(2-) + CoA + H+ | cytosol | - | WP_007051484.1 or HMPREF1314_RS01320 | -
glycerol-3-phosphate dehydrogenase (NADP) | Glycerol 3-phosphate + NADP+ -> Dihydroxyacetone phosphate + H+ + NADPH | cytosol | 1.1.1.94 | HMPREF1314_RS01410 or HMPREF1314_RS01410 | -
Glycerophosphodiester glycerophosphohydrolase | Glycerophosphodiester + H2O <-> Glycerol 3-phosphate + H+ + alcohol | cytosol | - | WP_007057441.1 | -
anteisoheptadecanoyl-Diacylglycerol kinase | 1,2-Dianteisoheptadecanoyl-sn-glycerol + ATP -> ADP + H+ + 1,2-dianteisoheptadecanoyl-sn-glycerol 3-phosphate (14-methyl-hexadecanoyl, anteiso-C17) | cytosol | 2.7.1.107 | WP_007057587.1 or WP_007056733.1 or WP_007053825.1 | -
anteisopentadecanoyl-Diacylglycerol kinase | 1,2-Dianteisopentadecanoyl-sn-glycerol + ATP -> ADP + H+ + 1,2-dianteisopentadecanoyl-sn-glycerol 3-phosphate (12-methyl-tetradecanoyl, anteiso-C15) | cytosol | 2.7.1.107 | WP_007056733.1 or WP_007057587.1 or WP_007053825.1 | -
isoheptadecanoyl-Diacylglycerol kinase | 1,2-Diisoheptadecanoyl-sn-glycerol + ATP -> ADP + H+ + 1,2-diisoheptadecanoyl-sn-glycerol 3-phosphate (15-methyl-hexadecanoyl, iso-C17) | cytosol | 2.7.1.107 | WP_007053825.1 or WP_007056733.1 or WP_007057587.1 | -
isohexadecanoyl-Diacylglycerol kinase | 1,2-Diisohexadecanoyl-sn-glycerol + ATP -> ADP + H+ + 1,2-diisohexadecanoyl-sn-glycerol 3-phosphate (14-methyl-pentadecanoyl, iso-C16) | cytosol | 2.7.1.107 | WP_007056733.1 or WP_007057587.1 or WP_007053825.1 | -
isopentadecanoyl-Diacylglycerol kinase | 1,2-Diisopentadecanoyl-sn-glycerol + ATP -> ADP + H+ + 1,2-diisopentadecanoyl-sn-glycerol 3-phosphate (13-methyl-tetradecanoyl, iso-C15) | cytosol | 2.7.1.107 | WP_007053825.1 or WP_007056733.1 or WP_007057587.1 | -
isotetradecanoyl-Diacylglycerol kinase | 1,2-Diisotetradecanoyl-sn-glycerol + ATP -> ADP + H+ + 1,2-diisotetradecanoyl-sn-glycerol 3-phosphate (12-methyl-tridecanoyl, iso-C14) | cytosol | 2.7.1.107 | WP_007053825.1 or WP_007056733.1 or WP_007057587.1 | -
Lysolecithin 2,3-acylmutase | 2-Acyl-Sn-Glycero-3-Phosphocholine <-> lysophosphatidylcholine | cytosol | - | WP_007057794.1 or HMPREF1314_RS00740 | -
Lysophospholipase L1 (2-acylglycerophosphotidate, n-C12:0) | 1-acyl-sn-glycerol 3-phosphate(2-) + H2O -> laurate + Glycerol 3-phosphate + H+ | cytosol | 3.1.1.5 | WP_011068564.1 or HMPREF1314_RS08185 | -
Lysophospholipase L1 (2-acylglycerophosphotidate, n-C14:0) | 1-tetradecanoyl-sn-glycerol 3-phosphate + H2O -> Glycerol 3-phosphate + H+ + tetradecanoate (n-C14:0) | cytosol | 3.1.1.5 | WP_011068564.1 or HMPREF1314_RS08185 | -
Lysophospholipase L1 (2-acylglycerophosphotidate, n-C14:1) | 1-tetradec-7-enoyl-sn-glycerol 3-phosphate + H2O -> Glycerol 3-phosphate + H+ + tetradecenoate (n-C14:1) | cytosol | 3.1.1.5 | WP_011068564.1 or HMPREF1314_RS08185 | -
Lysophospholipase L1 (2-acylglycerophosphotidate, n-C16:0) | 1-hexadecanoyl-sn-glycerol 3-phosphate + H2O -> Glycerol 3-phosphate + H+ + Hexadecanoate (n-C16:0) | cytosol | 3.1.1.5 | WP_011068564.1 or HMPREF1314_RS08185 | -
Lysophospholipase L1 (2-acylglycerophosphotidate, n-C16:1) | 1-hexadec-9-enoyl-sn-glycerol 3-phosphate + H2O -> Glycerol 3-phosphate + H+ + Hexadecenoate (n-C16:1) | cytosol | 3.1.1.5 | WP_011068564.1 or HMPREF1314_RS08185 | -
Lysophospholipase L1 (2-acylglycerophosphotidate, n-C18:1) | 1-octadec-11-enoyl-sn-glycerol 3-phosphate + H2O -> Glycerol 3-phosphate + H+ + octadecenoate (n-C18:1) | cytosol | 3.1.1.5 | WP_011068564.1 or HMPREF1314_RS08185 | -
Lysophospholipase L1 (2-acylglycerophosphoethanolamine, n-C12:0) | 1-Acyl-sn-glycero-3-phosphoethanolamine (n-C12:0) + H2O -> laurate + sn-Glycero-3-phosphoethanolamine + H+ | cytosol | 3.1.1.5 | WP_011068564.1 or HMPREF1314_RS08185 | -
Glycerophosphodiester phosphodiesterase (Glycerophosphoethanolamine) | sn-Glycero-3-phosphoethanolamine + H2O -> Ethanolamine + Glycerol 3-phosphate + H+ | cytosol | 3.1.4.46 | (WP_007053229.1 or HMPREF1314_RS03005) or WP_007057441.1 | -
Lysophospholipase L1 (2-acylglycerophosphoethanolamine, n-C14:0) | 1-Acyl-sn-glycero-3-phosphoethanolamine (n-C14:0) + H2O -> sn-Glycero-3-phosphoethanolamine + H+ + tetradecanoate (n-C14:0) | cytosol | 3.1.1.5 | WP_011068564.1 or HMPREF1314_RS08185 | -
Lysophospholipase L1 (2-acylglycerophosphoethanolamine, n-C14:1) | 1-Acyl-sn-glycero-3-phosphoethanolamine (n-C14:1) + H2O -> sn-Glycero-3-phosphoethanolamine + H+ + tetradecenoate (n-C14:1) | cytosol | 3.1.1.5 | WP_011068564.1 or HMPREF1314_RS08185 | -
Lysophospholipase L1 (2-acylglycerophosphoethanolamine, n-C16:0) | 1-Acyl-sn-glycero-3-phosphoethanolamine (n-C16:0) + H2O -> sn-Glycero-3-phosphoethanolamine + H+ + Hexadecanoate (n-C16:0) | cytosol | 3.1.1.5 | WP_011068564.1 or HMPREF1314_RS08185 | -
Lysophospholipase L1 (2-acylglycerophosphoethanolamine, n-C16:1) | 1-Acyl-sn-glycero-3-phosphoethanolamine (n-C16:1) + H2O -> sn-Glycero-3-phosphoethanolamine + H+ + Hexadecenoate (n-C16:1) | cytosol | 3.1.1.5 | WP_011068564.1 or HMPREF1314_RS08185 | -
Lysophospholipase L1 (2-acylglycerophosphoethanolamine, n-C18:0) | 1-Acyl-sn-glycero-3-phosphoethanolamine (n-C18:0) + H2O -> sn-Glycero-3-phosphoethanolamine + H+ + octadecanoate (n-C18:0) | cytosol | 3.1.1.5 | WP_011068564.1 or HMPREF1314_RS08185 | -
Lysophospholipase L1 (2-acylglycerophosphoethanolamine, n-C18:1) | 1-Acyl-sn-glycero-3-phosphoethanolamine (n-C18:1) + H2O -> sn-Glycero-3-phosphoethanolamine + H+ + octadecenoate (n-C18:1) | cytosol | 3.1.1.5 | WP_011068564.1 or HMPREF1314_RS08185 | -
Lysophospholipase L1 (2-acylglycerophosphoglycerol, n-C12:0) | 1-Acyl-sn-glycero-3-phosphoglycerol (n-C12:0) + H2O -> laurate + Glycerophosphoglycerol + H+ | cytosol | 3.1.1.5 | WP_011068564.1 or HMPREF1314_RS08185 | -
Glycerophosphodiester phosphodiesterase (Glycerophosphoglycerol) | Glycerophosphoglycerol + H2O -> Glycerol 3-phosphate + Glycerol + H+ | cytosol | 3.1.4.46 | HMPREF1314_RS03005 or WP_007053229.1 | -
Lysophospholipase L1 (2-acylglycerophosphoglycerol, n-C14:0) | 1-Acyl-sn-glycero-3-phosphoglycerol (n-C14:0) + H2O -> Glycerophosphoglycerol + H+ + tetradecanoate (n-C14:0) | cytosol | 3.1.1.5 | WP_011068564.1 or HMPREF1314_RS08185 | -
Lysophospholipase L1 (2-acylglycerophosphoglycerol, n-C14:1) | 1-Acyl-sn-glycero-3-phosphoglycerol (n-C14:1) + H2O -> Glycerophosphoglycerol + H+ + tetradecenoate (n-C14:1) | cytosol | 3.1.1.5 | WP_011068564.1 or HMPREF1314_RS08185 | -
Lysophospholipase L1 (2-acylglycerophosphoglycerol, n-C16:0) | 1-Acyl-sn-glycero-3-phosphoglycerol (n-C16:0) + H2O -> Glycerophosphoglycerol + H+ + Hexadecanoate (n-C16:0) | cytosol | 3.1.1.5 | WP_011068564.1 or HMPREF1314_RS08185 | -
Lysophospholipase L1 (2-acylglycerophosphoglycerol, n-C16:1) | 1-Acyl-sn-glycero-3-phosphoglycerol (n-C16:1) + H2O -> Glycerophosphoglycerol + H+ + Hexadecenoate (n-C16:1) | cytosol | 3.1.1.5 | WP_011068564.1 or HMPREF1314_RS08185 | -
Lysophospholipase L1 (2-acylglycerophosphoglycerol, n-C18:0) | 1-Acyl-sn-glycero-3-phosphoglycerol (n-C18:0) + H2O -> Glycerophosphoglycerol + H+ + octadecanoate (n-C18:0) | cytosol | 3.1.1.5 | WP_011068564.1 or HMPREF1314_RS08185 | -
Lysophospholipase L1 (2-acylglycerophosphoglycerol, n-C18:1) | 1-Acyl-sn-glycero-3-phosphoglycerol (n-C18:1) + H2O -> Glycerophosphoglycerol + H+ + octadecenoate (n-C18:1) | cytosol | 3.1.1.5 | WP_011068564.1 or HMPREF1314_RS08185 | -
Lysophospholipase L2 (2-acylglycerophosphotidate, n-C12:0) | 2-dodecanoyl-sn-glycerol 3-phosphate + H2O -> laurate + Glycerol 3-phosphate + 2 H+ | cytosol | 3.1.1.5 | WP_011068564.1 or HMPREF1314_RS08185 | -
Lysophospholipase L2 (2-acylglycerophosphotidate, n-C14:0) | 2-tetradecanoyl-sn-glycerol 3-phosphate + H2O -> Glycerol 3-phosphate + 2 H+ + tetradecanoate (n-C14:0) | cytosol | 3.1.1.5 | WP_011068564.1 or HMPREF1314_RS08185 | -
Lysophospholipase L2 (2-acylglycerophosphotidate, n-C14:1) | 2-tetradec-7-enoyl-sn-glycerol 3-phosphate + H2O -> Glycerol 3-phosphate + 2 H+ + tetradecenoate (n-C14:1) | cytosol | 3.1.1.5 | WP_011068564.1 or HMPREF1314_RS08185 | -
Lysophospholipase L2 (2-acylglycerophosphotidate, n-C16:0) | 2-hexadecanoyl-sn-glycerol 3-phosphate + H2O -> Glycerol 3-phosphate + 2 H+ + Hexadecanoate (n-C16:0) | cytosol | 3.1.1.5 | WP_011068564.1 or HMPREF1314_RS08185 | -
Lysophospholipase L2 (2-acylglycerophosphotidate, n-C16:1) | 2-hexadec-9-enoyl-sn-glycerol 3-phosphate + H2O -> Glycerol 3-phosphate + 2 H+ + Hexadecenoate (n-C16:1) | cytosol | 3.1.1.5 | WP_011068564.1 or HMPREF1314_RS08185 | -
Lysophospholipase L2 (2-acylglycerophosphotidate, n-C18:0) | 2-octadecanoyl-sn-glycerol 3-phosphate + H2O -> Glycerol 3-phosphate + 2 H+ + octadecanoate (n-C18:0) | cytosol | 3.1.1.5 | WP_011068564.1 or HMPREF1314_RS08185 | -
Lysophospholipase L2 (2-acylglycerophosphotidate, n-C18:1) | 2-octadec-11-enoyl-sn-glycerol 3-phosphate + H2O -> Glycerol 3-phosphate + 2 H+ + octadecenoate (n-C18:1) | cytosol | 3.1.1.5 | WP_011068564.1 or HMPREF1314_RS08185 | -
Lysophospholipase L2 (2-acylglycerophosphoethanolamine, n-C12:0) | 2-Acyl-sn-glycero-3-phosphoethanolamine (n-C12:0) + H2O -> laurate + sn-Glycero-3-phosphoethanolamine + H+ | cytosol | 3.1.1.5 | WP_011068564.1 or HMPREF1314_RS08185 | -
Lysophospholipase L2 (2-acylglycerophosphoethanolamine, n-C14:0) | 2-Acyl-sn-glycero-3-phosphoethanolamine (n-C14:0) + H2O -> sn-Glycero-3-phosphoethanolamine + H+ + tetradecanoate (n-C14:0) | cytosol | 3.1.1.5 | WP_011068564.1 or HMPREF1314_RS08185 | -
Lysophospholipase L2 (2-acylglycerophosphoethanolamine, n-C14:1) | 2-Acyl-sn-glycero-3-phosphoethanolamine (n-C14:1) + H2O -> sn-Glycero-3-phosphoethanolamine + H+ + tetradecenoate (n-C14:1) | cytosol | 3.1.1.5 | WP_011068564.1 or HMPREF1314_RS08185 | -
Lysophospholipase L2 (2-acylglycerophosphoethanolamine, n-C16:0) | 2-Acyl-sn-glycero-3-phosphoethanolamine (n-C16:0) + H2O -> sn-Glycero-3-phosphoethanolamine + H+ + Hexadecanoate (n-C16:0) | cytosol | 3.1.1.5 | WP_011068564.1 or HMPREF1314_RS08185 | -
Lysophospholipase L2 (2-acylglycerophosphoethanolamine, n-C16:1) | 2-Acyl-sn-glycero-3-phosphoethanolamine (n-C16:1) + H2O -> sn-Glycero-3-phosphoethanolamine + H+ + Hexadecenoate (n-C16:1) | cytosol | 3.1.1.5 | WP_011068564.1 or HMPREF1314_RS08185 | -
Lysophospholipase L2 (2-acylglycerophosphoethanolamine, n-C18:0) | 2-Acyl-sn-glycero-3-phosphoethanolamine (n-C18:0) + H2O -> sn-Glycero-3-phosphoethanolamine + H+ + octadecanoate (n-C18:0) | cytosol | 3.1.1.5 | WP_011068564.1 or HMPREF1314_RS08185 | -
Lysophospholipase L2 (2-acylglycerophosphoethanolamine, n-C18:1) | 2-Acyl-sn-glycero-3-phosphoethanolamine (n-C18:1) + H2O -> sn-Glycero-3-phosphoethanolamine + H+ + octadecenoate (n-C18:1) | cytosol | 3.1.1.5 | WP_011068564.1 or HMPREF1314_RS08185 | -
Lysophospholipase L2 (2-acylglycerophosphoglycerol, n-C12:0) | 2-Acyl-sn-glycero-3-phosphoglycerol (n-C12:0) + H2O -> laurate + Glycerophosphoglycerol + H+ | cytosol | 3.1.1.5 | WP_011068564.1 or HMPREF1314_RS08185 | -
Lysophospholipase L2 (2-acylglycerophosphoglycerol, n-C14:0) | 2-Acyl-sn-glycero-3-phosphoglycerol (n-C14:0) + H2O -> Glycerophosphoglycerol + H+ + tetradecanoate (n-C14:0) | cytosol | 3.1.1.5 | WP_011068564.1 or HMPREF1314_RS08185 | -
Lysophospholipase L2 (2-acylglycerophosphoglycerol, n-C14:1) | 2-Acyl-sn-glycero-3-phosphoglycerol (n-C14:1) + H2O -> Glycerophosphoglycerol + H+ + tetradecenoate (n-C14:1) | cytosol | 3.1.1.5 | WP_011068564.1 or HMPREF1314_RS08185 | -
Lysophospholipase L2 (2-acylglycerophosphoglycerol, n-C16:0) | 2-Acyl-sn-glycero-3-phosphoglycerol (n-C16:0) + H2O -> Glycerophosphoglycerol + H+ + Hexadecanoate (n-C16:0) | cytosol | 3.1.1.5 | WP_011068564.1 or HMPREF1314_RS08185 | -
Lysophospholipase L2 (2-acylglycerophosphoglycerol, n-C16:1) | 2-Acyl-sn-glycero-3-phosphoglycerol (n-C16:1) + H2O -> Glycerophosphoglycerol + H+ + Hexadecenoate (n-C16:1) | cytosol | 3.1.1.5 | WP_011068564.1 or HMPREF1314_RS08185 | -
Lysophospholipase L2 (2-acylglycerophosphoglycerol, n-C18:0) | 2-Acyl-sn-glycero-3-phosphoglycerol (n-C18:0) + H2O -> Glycerophosphoglycerol + H+ + octadecanoate (n-C18:0) | cytosol | 3.1.1.5 | WP_011068564.1 or HMPREF1314_RS08185 | -
Lysophospholipase L2 (2-acylglycerophosphoglycerol, n-C18:1) | 2-Acyl-sn-glycero-3-phosphoglycerol (n-C18:1) + H2O -> Glycerophosphoglycerol + H+ + octadecenoate (n-C18:1) | cytosol | 3.1.1.5 | WP_011068564.1 or HMPREF1314_RS08185 | -
CTP:N-methylethanolamine-phosphate cytidylyltransferase | N-methylethanolaminium phosphate(1-) + CTP + H+ <-> CDP-N-methylethanolamine + Diphosphate | cytosol | - | HMPREF1314_RS01550 or WP_007054792.1 | -
Phosphoethanolamine Cytidyltransferase | CTP + O-phosphonatoethanaminium(1-) + H+ -> CDP-ethanolamine(1-) + Diphosphate | cytosol | 2.7.7.14 | HMPREF1314_RS03705 | -
Alkyl Acylglycerol Phosphoethanolamine Transferase | 1-alkyl 2-acylglycerol + CDP-ethanolamine(1-) + H+ -> 1-alkyl 2-acylglycerol 3-phosphoethanolamine + CMP + H2O | cytosol | - | WP_007056651.1 or HMPREF1314_RS09840 | -